One subsystem of tissueModel_scramble (opencobra/cobratoolbox), a genome-scale metabolic model of Homo sapiens: 25 reactions.

- Rtotal c + CoA -> Rtotalcoa c in the cytosol. R group coenzyme a ligase, no gene assigned.
- Rtotalcoa c <-> Palmitoyl-CoA (n-C16:0CoA) in the cytosol. R group to palmitate conversion, no gene assigned.
- Palmitoyl-CoA (n-C16:0CoA) -> R group 1 Coenzyme A homo sapiens in the cytosol. R group artificial flux, no gene assigned.
- R group 1 Coenzyme A homo sapiens -> Rtotalcoa c in the cytosol. R total flux, no gene assigned.
- Palmitoyl-CoA (n-C16:0CoA) -> Rtotal2coa c in the cytosol. R group to palmitate conversion, no gene assigned.
- Palmitoyl-CoA (n-C16:0CoA) -> Rtotal3coa c in the cytosol. R group to palmitate conversion, no gene assigned.
- R total 2 position + CoA -> Rtotal2coa c in the cytosol. R group coenzyme a ligase, no gene assigned.
- FADH2 [mitochondrion] + Hexadecenoyl-CoA (n-C16:1CoA) [cytosol] -> R group 1 Coenzyme A homo sapiens [cytosol] + FAD [mitochondrion]. R group artificial flux (C16:1), no gene assigned.
- Tetradecanoyl-CoA (n-C14:0CoA) -> 0.875 R group 1 Coenzyme A homo sapiens in the cytosol. R group artificial flux, no gene assigned.
- Stearoyl-CoA (n-C18:0CoA) -> 1.125 R group 3 Coenzyme A homo sapiens in the cytosol. R group artificial flux, no gene assigned.
- R group 3 Coenzyme A homo sapiens -> Rtotalcoa c in the cytosol. R total flux, no gene assigned.
- FADH2 [mitochondrion] + Octadecenoyl-CoA (n-C18:1CoA) [cytosol] -> 1.125 R group 3 Coenzyme A homo sapiens [cytosol] + FAD [mitochondrion]. R group artificial flux, no gene assigned.
- FADH2 [mitochondrion] + Vaccenyl coenzyme A [cytosol] -> 1.125 R group 3 Coenzyme A homo sapiens [cytosol] + FAD [mitochondrion]. R group artificial flux, no gene assigned.
- 2 FADH2 [mitochondrion] + Linoelaidyl coenzyme A [cytosol] -> 1.125 R group 3 Coenzyme A homo sapiens [cytosol] + 2 FAD [mitochondrion]. R group artificial flux, no gene assigned.
- FADH2 [mitochondrion] + Hexadecenoyl-CoA (n-C16:1CoA) [cytosol] -> R group 4 Coenzyme A homo sapiens [cytosol] + FAD [mitochondrion]. R group artificial flux, no gene assigned.
- R group 4 Coenzyme A homo sapiens -> Rtotalcoa c in the cytosol. R total flux, no gene assigned.
- FADH2 [mitochondrion] + Octadecenoyl-CoA (n-C18:1CoA) [cytosol] -> 1.125 R group 4 Coenzyme A homo sapiens [cytosol] + FAD [mitochondrion]. R group artificial flux, no gene assigned.
- FADH2 [mitochondrion] + Vaccenyl coenzyme A [cytosol] -> 1.125 R group 4 Coenzyme A homo sapiens [cytosol] + FAD [mitochondrion]. R group artificial flux, no gene assigned.
- 2 FADH2 [mitochondrion] + Linoelaidyl coenzyme A [cytosol] -> 1.125 R group 4 Coenzyme A homo sapiens [cytosol] + 2 FAD [mitochondrion]. R group artificial flux, no gene assigned.
- FADH2 [mitochondrion] + Trans-Octadec-2-enoyl-CoA [cytosol] -> 1.125 R group 4 Coenzyme A homo sapiens [cytosol] + FAD [mitochondrion]. R group artificial flux, no gene assigned.
- FADH2 [mitochondrion] + Trans-Hexadec-2-enoyl-CoA [cytosol] -> R group 6 Coenzyme A homo sapiens [cytosol] + FAD [mitochondrion]. R group artificial flux, no gene assigned.
- R group 6 Coenzyme A homo sapiens -> Rtotalcoa c in the cytosol. R total flux, no gene assigned.
- Rtotalcoa c -> Palmitoyl-CoA (n-C16:0CoA) in the mitochondrion. R group to palmitate conversion, no gene assigned.
- Rtotal2coa c -> Palmitoyl-CoA (n-C16:0CoA) in the mitochondrion. R group to palmitate conversion, no gene assigned.
- Rtotal3coa c -> Palmitoyl-CoA (n-C16:0CoA) in the mitochondrion. R group to palmitate conversion, no gene assigned.

Subsystem: R Group Synthesis